One subsystem of AGORA2 Enterococcus faecium E6045, a genome-scale metabolic model of Enterococcus faecium E6045, version 2.01: 3 reactions and 2 genes.

reaction | equation | compartment | EC | gene rule | PMID
lacaldehyde reductase (S-propane-1,2-diol forming) | H+ + (S)-lactaldehyde + NADH ⇌ (S)-propane-1,2-diol + NAD+ | cytosol | 1.1.1.77 | OMC_RS08585 | -
tartronate semialdehyde reductase irreversible | 2-Hydroxy-3-oxopropanoate + H+ + NADH → D-glycerate + NAD+ | cytosol | - | OMC_RS11880 | -
tartronate semialdehyde reductase, NADP | 2-Hydroxy-3-oxopropanoate + H+ + NADPH ⇌ D-glycerate + NADP+ | cytosol | 1.1.1.60 | OMC_RS11880 | -

Genes: OMC_RS08585, OMC_RS11880

Subsystem: Glyoxylate and dicarboxylate metabolism